A KEGG organism pathway
Organism: Chryseobacterium sp. PMSZPI (Prokaryotes > Bacteria > Bacteroidota > Chryseobacterium)
Genes are placed on KEGG's reference pathway by orthology. The organism may not use every step.
Only part of this genome's gene assignments is listed here.

[Genes]
- ligA (ACL0VS_14480): DNA ligase (NAD+) [K01972; EC 6.5.1.2]
- polA (ACL0VS_14325): DNA polymerase I [K02335; EC 2.7.7.7]
- uvrB (ACL0VS_08345): excinuclease ABC subunit B [K03702]

Name of this pathway: Nucleotide excision repair - Chryseobacterium sp. PMSZPI
KEGG pathway chrr03420
Class: Genetic Information Processing > Replication and repair
